RA4 (SystemsBioinformatics/pub-data): Selenocompound metabolism
Organism: Pseudomonas putida KT2440
10 reactions and 12 genes.

1. L-selenocysteine selenide-lyase (L-alanine-forming), EC 4.4.1.16
   Reduced acceptor + L-Selenocysteine <-> Acceptor + L-Alanine + Hydrogen selenide  (system)
   Genes: PP_1529

2. ATP:selenate adenylyltransferase, EC 2.7.7.4
   ATP + Selenate -> Diphosphate + Adenylylselenate  (system)
   Genes: PP_1304 or PP_1303

3. O-phosphorylhomoserine:selenocysteine Se-(3-amino-3-carboxypropyl)transferase;, EC 2.5.1.48
   L-Selenocysteine + O-Phosphorylhomoserine -> Orthophosphate + L-Selenocystathionine  (system)
   Genes: PP_0659

4. Selenocystathionine L-homocysteine-lyase (deaminating), EC 4.4.1.8
   H2O + L-Selenocystathionine -> Ammonia + Pyruvate + Selenohomocysteine  (system)
   Genes: PP_0659 or PP_4594 or PP_4348

5. 5-methyltetrahydropteroyltri-L-glutamate:L-selenohomocysteine Se-methyltransferase, EC 2.1.1.13, 2.1.1.14
   5-Methyltetrahydropteroyltri-L-glutamate + Selenohomocysteine -> Tetrahydropteroyltri-L-glutamate + L-Selenomethionine  (system)
   Genes: PP_2375 or PP_2698 or PP_4637

6. Selenomethionine methanethiol-lyase (deaminating), EC 4.4.1.1, 4.4.1.11
   H2O + L-Selenomethionine -> Ammonia + 2-Oxobutanoate + Methaneselenol  (system)
   Genes: PP_0659 or PP_1308 or PP_4594

7. Selenomethionine:tRNAMet ligase (AMP-forming), EC 6.1.1.10
   ATP + tRNA(Met) + L-Selenomethionine -> Diphosphate + AMP + Selenomethionyl-tRNA(Met)  (system)
   Genes: PP_1097

8. O4-succinyl-L-homoserine:L-selenocysteine Se-(3-amino-3-carboxypropyl)transferase;, EC 2.5.1.48
   O-Succinyl-L-homoserine + L-Selenocysteine -> Succinate + L-Selenocystathionine  (system)
   Genes: PP_0659

9. selenophosphate:L-seryl-tRNASec selenium transferase, EC 2.9.1.1
   Selenophosphoric acid + L-Seryl-tRNA(Sec) -> Orthophosphate + L-Selenocysteinyl-tRNA(Sec)  (system)
   Genes: PP_0493

10. Se-methyl-L-selenocysteine methaneselenol-lyase (deaminating; pyruvate-forming), EC 4.4.1.1, 4.4.1.13
   H2O + Se-Methyl-L-selenocysteine -> Ammonia + Pyruvate + Methaneselenol  (system)
   Genes: PP_0659 or PP_4594